One subsystem of AGORA2 Cutibacterium acnes HL002PA2, a genome-scale metabolic model of Cutibacterium acnes HL002PA2, version 2.01: 4 reactions and 14 genes.

reaction | equation | compartment | EC | gene rule | PMID
NADH:asparagusate oxidoreductase | Asparagusate + H+ + NADH <-> 3-Mercapto-2-mercaptomethylpropanoate + NAD+ | cytosol | - | WP_002537855.1 | -
NADPH protein-disulfide oxidoreductase | NADP+ + Protein dithiol <-> H+ + NADPH + Protein disulfide | cytosol | - | HMPREF9614_RS09665 or HMPREF9614_RS10245 or HMPREF9614_RS01085 or HMPREF9614_RS05710 or HMPREF9614_RS09265 or HMPREF9614_RS04315 or HMPREF9614_RS06260 or HMPREF9614_RS04710 or HMPREF9614_RS09220 | -
triphosphoribosyl-dephospho-CoA synthase | ATP + Dephospho-CoA + H+ <-> Adenine + 2-(5-triphosphoribosyl)-3-dephospho-CoA | cytosol | - | WP_002514629.1 or HMPREF9614_RS02045 or HMPREF9614_RS05285 | -
Peptide-methionine thioredoxin-disulfide S-oxidoreductase | H2O + Peptide-L-methionine + Oxidized thioredoxin <-> Peptide-L-methionine (R)-S-oxide + Reduced thioredoxin | cytosol | - | HMPREF9614_RS02390 | -

Genes: WP_002537855.1, HMPREF9614_RS09665, HMPREF9614_RS10245, HMPREF9614_RS01085, HMPREF9614_RS05710, HMPREF9614_RS09265, HMPREF9614_RS04315, HMPREF9614_RS06260, HMPREF9614_RS04710, HMPREF9614_RS09220, WP_002514629.1, HMPREF9614_RS02045, HMPREF9614_RS05285, HMPREF9614_RS02390

Subsystem: Others